Purine metabolism in Hydrotalea flava
Subsystem of EMBL GEMs Hydrotalea flava, a genome-scale metabolic model of Hydrotalea flava. It holds 3 reactions.
The model file names no subsystems; reactions are grouped by the subsystem or pathway that their identifiers have in BiGG, VMH, KEGG or MetaCyc, so a group may be only a fragment of its pathway.

- Allantoin [extracellular space] + H+ [extracellular space] <-> Allantoin [cytosol] + H+ [cytosol]. Allantoin transport in via proton symport, no gene assigned.
- ATP + Deoxyadenosine -> ADP + DAMP + H+ in the cytosol. Deoxyadenosine kinase (EC 2.7.1.76), no gene assigned.
- ATP + Deoxyguanosine -> ADP + DGMP + H+ in the cytosol. Deoxyguanosine kinase (EC 2.7.1.113, 2.7.1.145, 2.7.1.74), no gene assigned.